Tryptophan metabolism in Rhodoferax ferrireducens (strain DSM 15236 / ATCC BAA-621 / T118)
Subsystem of Path2Models BMID000000141118, a genome-scale metabolic model of Rhodoferax ferrireducens (strain DSM 15236 / ATCC BAA-621 / T118). It holds 15 reactions and 47 genes.
The model assigns no subsystems; reactions are grouped by the KEGG pathway of their KEGG reaction, so a group may be only a fragment of its pathway. Arrows are two-way because the pipeline did not curate directions.

- H2O + crotonoyl-CoA(4-) <-> (S)-3-hydroxybutanoyl-CoA(4-) in the intracellular. (S)-3-Hydroxybutanoyl-CoA hydro-lyase (EC 4.2.1.-, 4.2.1.116, 4.2.1.17, 4.2.1.55), encoded by Rfer_1573 or Rfer_1890 or Rfer_2282 or Rfer_2754 or Rfer_3498 or MetaCyc_GHU9_224_MONOMER or MetaCyc_GHU9_325_MONOMER or MetaCyc_GHU9_610_MONOMER or MetaCyc_GHU9_998_MONOMER or MetaCyc_GHU9_1010_MONOMER or MetaCyc_GHU9_1012_MONOMER or MetaCyc_GHU9_1589_MONOMER or MetaCyc_GHU9_1943_MONOMER or MetaCyc_GHU9_2850_MONOMER or MetaCyc_GHU9_4125_MONOMER.
- H(+) + NADH(2-) + acetoacetyl-CoA(4-) <-> (S)-3-hydroxybutanoyl-CoA(4-) + NAD(+) in the intracellular. (S)-3-Hydroxybutanoyl-CoA:NAD+ oxidoreductase (EC 1.1.1.157, 1.1.1.211, 1.1.1.35), encoded by Rfer_2386 or Rfer_2595 or Rfer_2754 or Rfer_3517 or Rfer_0224 or Rfer_2272.
- CoA + 2-oxoadipate(2-) + NAD(+) <-> NADH(2-) + CO(2) + glutaryl-CoA(5-) in the intracellular. 2-oxoadipate dehydrogenase complex (EC 1.2.1.52, 1.2.4.2, 1.8.1.4, 2.3.1.61), encoded by Rfer_2321.
- CO(2) + crotonoyl-CoA(4-) + a reduced electron-transfer flavoprotein <-> Electron-transferring flavoprotein + glutaryl-CoA(5-) in the intracellular. Glutaryl-CoA:(acceptor) 2,3-oxidoreductase (decarboxylating) (EC 1.3.8.6, 1.3.99.7), encoded by Rfer_4070.
- H(+) + 3-(indol-3-yl)pyruvate <-> CO(2) + indole-3-acetaldehyde in the intracellular. 3-(indol-3-yl)pyruvate carboxy-lyase [(2-indol-3-yl)acetaldehyde-forming] (EC 4.1.1.43, 4.1.1.74), encoded by Rfer_0518.
- dioxygen + L-tryptophan zwitterion <-> CO(2) + H2O + indole-3-acetamide in the intracellular. L-tryptophan:oxygen 2-oxidoreductase (decarboxylating) (EC 1.13.12.3), no gene assigned.
- H2O + indole-3-acetamide <-> NH4(+) + indole-3-acetate in the intracellular. Indole-3-acetamide amidohydrolase (EC 3.5.1.4), encoded by MetaCyc_GHU9_992_MONOMER or MetaCyc_GHU9_2008_MONOMER.
- H2O + indole-3-acetaldehyde + NAD(+) <-> 2 H(+) + NADH(2-) + indole-3-acetate in the intracellular. Indole-3-acetaldehyde:NAD+ oxidoreductase (EC 1.2.1.3), encoded by Rfer_0452 or Rfer_0880 or Rfer_1025 or Rfer_2866 or Rfer_3228 or Rfer_3585 or MetaCyc_GHU9_357_MONOMER.
- H(+) + indole-3-acetonitrile + 2 H2O <-> H(+) + NH4(+) + indole-3-acetate in the intracellular. 3-Indoleacetonitrile aminohydrolase (EC 3.5.5.1), encoded by Rfer_0849 or MetaCyc_GHU9_157_MONOMER or MetaCyc_GHU9_852_MONOMER.
- H2O + L-tryptophan zwitterion <-> NH4(+) + pyruvate + indole in the intracellular. L-tryptophan indole-lyase (deaminating; pyruvate-forming) (EC 4.1.99.1), encoded by Rfer_2475 or MetaCyc_GHU9_2504_MONOMER.
- 2 H(+) + NADH(2-) + (5-hydroxyindol-3-yl)acetate <-> (5-hydroxyindol-3-yl)acetaldehyde + H2O + NAD(+) in the intracellular. 5-Hydroxyindoleacetaldehyde:NAD+ oxidoreductase (EC 1.2.1.3), encoded by Rfer_0452 or Rfer_0880 or Rfer_1025 or Rfer_2866 or Rfer_3228 or Rfer_3585 or MetaCyc_GHU9_357_MONOMER.
- H(+) + (5-hydroxyindol-3-yl)acetate + hydrogen peroxide <-> (5-hydroxyindol-3-yl)acetaldehyde + H2O + dioxygen in the intracellular. 5-hydroxyindoleacetaldehyde:oxygen oxidoreductase (EC 1.2.3.1), encoded by Rfer_0452 or Rfer_0880 or Rfer_1025 or Rfer_2866 or Rfer_3228 or Rfer_3585.
- indole-3-acetamide <-> indole-3-acetonitrile + H2O in the intracellular. Indole-3-acetamide hydro-lyase (EC 4.2.1.84), no gene assigned.
- CoA + acetoacetyl-CoA(4-) <-> 2 acetyl-CoA(4-) in the intracellular. Acetyl-CoA:acetyl-CoA C-acetyltransferase (EC 2.3.1.16, 2.3.1.9), encoded by Rfer_0226 or Rfer_0272 or Rfer_1000 or Rfer_1871 or Rfer_2273 or Rfer_2385 or Rfer_2561 or Rfer_2753 or Rfer_3283 or Rfer_3839.
- H2O + quinolinate(2-) <-> cis,cis-2-amino-3-(3-oxoprop-1-enyl)but-2-enedioate in the intracellular. R04293, no gene assigned.

Genes: Rfer_2386, Rfer_2595, Rfer_2754, Rfer_3517, Rfer_0224, Rfer_2272, Rfer_1573, Rfer_1890, Rfer_2282, Rfer_3498, MetaCyc_GHU9_224_MONOMER, MetaCyc_GHU9_325_MONOMER, MetaCyc_GHU9_610_MONOMER, MetaCyc_GHU9_998_MONOMER, MetaCyc_GHU9_1010_MONOMER, MetaCyc_GHU9_1012_MONOMER, MetaCyc_GHU9_1589_MONOMER, MetaCyc_GHU9_1943_MONOMER, MetaCyc_GHU9_2850_MONOMER, MetaCyc_GHU9_4125_MONOMER, Rfer_0226, Rfer_0272, Rfer_1000, Rfer_1871, Rfer_2273, Rfer_2385, Rfer_2561, Rfer_2753, Rfer_3283, Rfer_3839, Rfer_4070, Rfer_0518, Rfer_2321, Rfer_2475, MetaCyc_GHU9_2504_MONOMER, Rfer_0452, Rfer_0880, Rfer_1025, Rfer_2866, Rfer_3228, Rfer_3585, MetaCyc_GHU9_357_MONOMER, Rfer_0849, MetaCyc_GHU9_157_MONOMER, MetaCyc_GHU9_852_MONOMER, MetaCyc_GHU9_992_MONOMER, MetaCyc_GHU9_2008_MONOMER